A KEGG organism pathway
Organism: Streptococcus pyogenes M1 GAS (serotype M1) (Prokaryotes > Bacteria > Bacilli > Streptococcus)
The steps and any description are KEGG's general ones. This genome's genes are matched to them by orthology.

Reaction sequence 1
1) D-Fructose 6-phosphate + D-Glyceraldehyde 3-phosphate <=> D-Erythrose 4-phosphate + D-Xylulose 5-phosphate (R01067, EC 2.2.1.1). Catalysed by transketolase: tkt (SPy_1676).
2) D-Erythrose 4-phosphate + D-Fructose 6-phosphate <=> Sedoheptulose 7-phosphate + D-Glyceraldehyde 3-phosphate. Sedoheptulose 7-phosphate + D-Glyceraldehyde 3-phosphate <=> D-Erythrose 4-phosphate + D-Fructose 6-phosphate (R08575, EC 2.2.1.2). Catalysed by transaldolase: SPy_1678, SPy_1947.
3) Sedoheptulose 7-phosphate + D-Glyceraldehyde 3-phosphate <=> D-Ribose 5-phosphate + D-Xylulose 5-phosphate (R01641, EC 2.2.1.1). Catalysed by transketolase: tkt.
4) D-Xylulose 5-phosphate <=> D-Ribulose 5-phosphate. D-Ribulose 5-phosphate <=> D-Xylulose 5-phosphate (R01529, EC 5.1.3.1). Catalysed by ribulose-phosphate 3-epimerase: rpe (SPy_0264).
5) D-Ribulose 5-phosphate <=> D-Ribose 5-phosphate. D-Ribose 5-phosphate <=> D-Ribulose 5-phosphate (R01056, EC 5.3.1.6). Catalysed by ribose 5-phosphate isomerase A: rpiA (SPy_0889).

Reaction sequence 2
1) Ascorbate <=> L-Ascorbate 6-phosphate. Protein N(pi)-phospho-L-histidine + Ascorbate <=> Protein histidine + L-Ascorbate 6-phosphate (R07671, EC 2.7.1.194). Catalysed by ascorbate PTS system EIIA or EIIAB component: SPy_0176, SPy_1952; ascorbate PTS system EIIB component: SPy_0175, SPy_1950; ascorbate PTS system EIIC component: SPy_0174, SPy_1949.
2) L-Ascorbate 6-phosphate <=> 3-Dehydro-L-gulonate 6-phosphate. L-Ascorbate 6-phosphate + H2O <=> 3-Dehydro-L-gulonate 6-phosphate (R07677, EC 3.1.1.-). Catalysed by L-ascorbate 6-phosphate lactonase: SPy_0182.
3) 3-Dehydro-L-gulonate 6-phosphate <=> L-Xylulose 5-phosphate. 3-Dehydro-L-gulonate 6-phosphate + H+ <=> L-Xylulose 5-phosphate + CO2 (R07125, EC 4.1.1.85). Catalysed by 3-dehydro-L-gulonate-6-phosphate decarboxylase: SPy_0177.
4) L-Xylulose 5-phosphate <=> L-Ribulose 5-phosphate. L-Ribulose 5-phosphate <=> L-Xylulose 5-phosphate (R03244, EC 5.1.3.22). Catalysed by L-ribulose-5-phosphate 3-epimerase: SPy_0178.
5) L-Ribulose 5-phosphate <=> D-Xylulose 5-phosphate (R05850, EC 5.1.3.4). Catalysed by L-ribulose-5-phosphate 4-epimerase: araD (SPy_0179).

Reaction sequence 3
1) Acetyl-CoA <=> Acetyl phosphate. Acetyl-CoA + Orthophosphate <=> CoA + Acetyl phosphate (R00230, EC 2.3.1.8). Catalysed by phosphate acetyltransferase: pta (SPy_1128).
2) Acetyl phosphate <=> Acetate. ATP + Acetate <=> ADP + Acetyl phosphate (R00315, EC 2.7.2.1). Catalysed by acetate kinase: ackA (SPy_0109).

Reaction sequence 4 (genes listed for only part of it)
1) CO2 + D-Ribulose 1,5-bisphosphate <=> 3-Phospho-D-glycerate. Reaction R00024. No gene is listed for this step.
2) 3-Phospho-D-glycerate <=> 3-Phospho-D-glyceroyl phosphate. ATP + 3-Phospho-D-glycerate <=> ADP + 3-Phospho-D-glyceroyl phosphate (R01512, EC 2.7.2.3). Catalysed by phosphoglycerate kinase: pgk (SPy_1881).
3) 3-Phospho-D-glyceroyl phosphate <=> D-Glyceraldehyde 3-phosphate. D-Glyceraldehyde 3-phosphate + Orthophosphate + NAD+ <=> 3-Phospho-D-glyceroyl phosphate + NADH + H+ (R01061, EC 1.2.1.12). Catalysed by glyceraldehyde 3-phosphate dehydrogenase (phosphorylating): plr (SPy_0274).
4) D-Glyceraldehyde 3-phosphate <=> Glycerone phosphate (R01015, EC 5.3.1.1). Catalysed by triosephosphate isomerase (TIM): tpi (SPy_0613).
5) D-Glyceraldehyde 3-phosphate + Glycerone phosphate <=> D-Fructose 1,6-bisphosphate. D-Fructose 1,6-bisphosphate <=> Glycerone phosphate + D-Glyceraldehyde 3-phosphate (R01068, EC 4.1.2.13). Catalysed by fructose-bisphosphate aldolase, class II: fba (SPy_1889).
6) D-Fructose 1,6-bisphosphate <=> D-Fructose 6-phosphate. Reaction R00762. No gene is listed for this step.
7) D-Fructose 6-phosphate + D-Glyceraldehyde 3-phosphate <=> D-Erythrose 4-phosphate + D-Xylulose 5-phosphate. Reaction R01067 (tkt), as in step 1 of reaction sequence 1.
8) D-Erythrose 4-phosphate + Glycerone phosphate <=> Sedoheptulose 1,7-bisphosphate. Sedoheptulose 1,7-bisphosphate <=> Glycerone phosphate + D-Erythrose 4-phosphate (R01829, EC 4.1.2.13). Catalysed by fructose-bisphosphate aldolase, class II: fba.
9) From the product of step 7: D-Erythrose 4-phosphate + D-Fructose 6-phosphate <=> Sedoheptulose 7-phosphate + D-Glyceraldehyde 3-phosphate. Reaction R08575 (SPy_1678, SPy_1947), as in step 2 of reaction sequence 1.
10) From the product of step 8: Sedoheptulose 1,7-bisphosphate <=> Sedoheptulose 7-phosphate. Reaction R01845. No gene is listed for this step.
11) Sedoheptulose 7-phosphate + D-Glyceraldehyde 3-phosphate <=> D-Ribose 5-phosphate + D-Xylulose 5-phosphate. Reaction R01641 (tkt), as in step 3 of reaction sequence 1.
12) D-Ribose 5-phosphate <=> D-Ribulose 5-phosphate. Reaction R01056 (rpiA), as in step 5 of reaction sequence 1.
13) From the product of step 11: D-Xylulose 5-phosphate <=> D-Ribulose 5-phosphate. Reaction R01529 (rpe), as in step 4 of reaction sequence 1.
14) D-Ribulose 5-phosphate <=> D-Ribulose 1,5-bisphosphate. Reaction R01523. No gene is listed for this step.

Reaction sequence 5 (genes listed for only part of it)
1) beta-D-Glucose 6-phosphate <=> D-Glucono-1,5-lactone 6-phosphate. Reaction R02736 or R10907. No gene is listed for this step.
2) D-Glucono-1,5-lactone 6-phosphate <=> 6-Phospho-D-gluconate. Reaction R02035. No gene is listed for this step.
3) 6-Phospho-D-gluconate <=> D-Ribulose 5-phosphate. Reaction R01528 or R10221. No gene is listed for this step.
4) D-Ribulose 5-phosphate <=> D-Xylulose 5-phosphate. Reaction R01529 (rpe), as in step 4 of reaction sequence 1.
5) From the product of step 3: D-Ribulose 5-phosphate <=> D-Ribose 5-phosphate. Reaction R01056 (rpiA), as in step 5 of reaction sequence 1.
6) D-Ribose 5-phosphate + D-Xylulose 5-phosphate <=> Sedoheptulose 7-phosphate + D-Glyceraldehyde 3-phosphate. Reaction R01641 (tkt), as in step 3 of reaction sequence 1.
7) Sedoheptulose 7-phosphate + D-Glyceraldehyde 3-phosphate <=> D-Erythrose 4-phosphate + D-Fructose 6-phosphate. Reaction R08575 (SPy_1678, SPy_1947), as in step 2 of reaction sequence 1.
8) D-Erythrose 4-phosphate + D-Xylulose 5-phosphate <=> D-Fructose 6-phosphate + D-Glyceraldehyde 3-phosphate. Reaction R01067 (tkt), as in step 1 of reaction sequence 1.
9) D-Fructose 6-phosphate <=> alpha-D-Glucose 6-phosphate. alpha-D-Glucose 6-phosphate <=> D-Fructose 6-phosphate (R13199, EC 5.3.1.9). Catalysed by glucose-6-phosphate isomerase: pgi (SPy_0215).
10) alpha-D-Glucose 6-phosphate <=> beta-D-Glucose 6-phosphate (R02739, EC 5.3.1.9). Catalysed by glucose-6-phosphate isomerase: pgi.

Reaction sequence 6 (genes listed for only part of it)
1) D-Gluconic acid <=> 2-Dehydro-3-deoxy-D-gluconate. Reaction R01538. No gene is listed for this step.
2) 2-Dehydro-3-deoxy-D-gluconate <=> 2-Dehydro-3-deoxy-6-phospho-D-gluconate. ATP + 2-Dehydro-3-deoxy-D-gluconate <=> ADP + 2-Dehydro-3-deoxy-6-phospho-D-gluconate (R01541, EC 2.7.1.45). Catalysed by 2-dehydro-3-deoxygluconokinase: kdgK (SPy_0638).
3) 2-Dehydro-3-deoxy-6-phospho-D-gluconate <=> D-Glyceraldehyde 3-phosphate + Pyruvate (R05605, EC 4.1.2.14). Catalysed by 2-dehydro-3-deoxyphosphogluconate aldolase / (4S)-4-hydroxy-2-oxoglutarate aldolase: kgdA (SPy_0639).
4) D-Glyceraldehyde 3-phosphate <=> 3-Phospho-D-glyceroyl phosphate. Reaction R01061 (plr), as in step 3 of reaction sequence 4.
5) 3-Phospho-D-glyceroyl phosphate <=> 3-Phospho-D-glycerate. Reaction R01512 (pgk), as in step 2 of reaction sequence 4.

Further reactions
- Acetyl-CoA <=> Malonyl-CoA. ATP + Acetyl-CoA + HCO3- <=> ADP + Orthophosphate + Malonyl-CoA (R00742, EC 6.4.1.2). Catalysed by acetyl-CoA carboxylase, biotin carboxylase subunit: accC (SPy_1745); acetyl-CoA carboxylase carboxyl transferase subunit alpha: accA (SPy_1743); acetyl-CoA carboxylase carboxyl transferase subunit beta: accD (SPy_1744); acetyl-CoA carboxylase biotin carboxyl carrier protein: accB (SPy_1747).
- Acetoacetyl-CoA <=> Acetyl-CoA. 2 Acetyl-CoA <=> CoA + Acetoacetyl-CoA (R00238, EC 2.3.1.9). Catalysed by acetyl-CoA C-acetyltransferase: SPy_0140, SPy_0524, atoB (SPy_1637).
- Catechol <=> 2-Hydroxymuconate semialdehyde. Catechol + Oxygen <=> 2-Hydroxymuconate semialdehyde (R00816, EC 1.13.11.2). Catalysed by catechol 2,3-dioxygenase: SPy_2103.
- 2-Hydroxymuconate <=> gamma-Oxalocrotonate (R03966, EC 5.3.2.6). Catalysed by 4-oxalocrotonate tautomerase: SPy_1139.
- 4-Methylcatechol <=> 2-Hydroxy-5-methyl-cis,cis-muconic semialdehyde. 4-Methylcatechol + Oxygen <=> 2-Hydroxy-5-methyl-cis,cis-muconic semialdehyde (R05295, EC 1.13.11.2). Catalysed by catechol 2,3-dioxygenase: SPy_2103.
- 2-Hydroxy-5-methyl-cis,cis-muconate <=> 2-Oxo-5-methyl-cis-muconate (R05389, EC 5.3.2.6). Catalysed by 4-oxalocrotonate tautomerase: SPy_1139.
- Phosphoenolpyruvate <=> Oxaloacetate. Orthophosphate + Oxaloacetate <=> H2O + Phosphoenolpyruvate + CO2 (R00345, EC 4.1.1.31). Catalysed by phosphoenolpyruvate carboxylase: ppc (SPy_0608).
- 5-Oxopentanoate <=> Glutarate. 5-Oxopentanoate + NAD+ + H2O <=> Glutarate + NADH + H+ (R02401, EC 1.2.1.20). Catalysed by succinate-semialdehyde dehydrogenase / glutarate-semialdehyde dehydrogenase: gabD (SPy_1067).
- Glycine <=> L-Serine. 5,10-Methylenetetrahydrofolate + Glycine + H2O <=> Tetrahydrofolate + L-Serine (R00945, EC 2.1.2.1). Catalysed by glycine hydroxymethyltransferase: glyA (SPy_1145).
- D-Glycerate <=> 2-Phospho-D-glycerate. D-Glycerate + ATP <=> 2-Phospho-D-glycerate + ADP (R08572, EC 2.7.1.165). Catalysed by glycerate 2-kinase: SPy_1903.
- 2-Phospho-D-glycerate <=> Phosphoenolpyruvate. 2-Phospho-D-glycerate <=> Phosphoenolpyruvate + H2O (R00658, EC 4.2.1.11). Catalysed by enolase 1/2/3: eno (SPy_0731).
- Formate + Tetrahydrofolate <=> 10-Formyltetrahydrofolate. Tetrahydrofolate + Formate + ATP <=> ADP + Orthophosphate + 10-Formyltetrahydrofolate (R00943, EC 6.3.4.3). Catalysed by formate--tetrahydrofolate ligase: fhs.1 (SPy_1213), fhs.2 (SPy_2085).
- 10-Formyltetrahydrofolate <=> 5,10-Methenyltetrahydrofolate. 5,10-Methenyltetrahydrofolate + H2O <=> 10-Formyltetrahydrofolate + H+ (R01655, EC 3.5.4.9). Catalysed by methylenetetrahydrofolate dehydrogenase (NADP+) / methenyltetrahydrofolate cyclohydrolase: folD (SPy_1502).
- 5,10-Methenyltetrahydrofolate <=> 5,10-Methylenetetrahydrofolate. 5,10-Methylenetetrahydrofolate + NADP+ <=> 5,10-Methenyltetrahydrofolate + NADPH (R01220, EC 1.5.1.5). Catalysed by methylenetetrahydrofolate dehydrogenase (NADP+) / methenyltetrahydrofolate cyclohydrolase: folD.
- Coenzyme F420-0 <=> Coenzyme F420-1. Coenzyme F420-0 + GTP + L-Glutamate <=> Coenzyme F420-1 + GDP + Orthophosphate (R09399, EC 6.3.2.31). Catalysed by coenzyme F420-0:L-glutamate ligase / coenzyme F420-1:gamma-L-glutamate ligase: SPy_0536.
- Coenzyme F420-1 <=> Coenzyme F420. Coenzyme F420-1 + GTP + L-Glutamate <=> Coenzyme F420 + GDP + Orthophosphate (R09400, EC 6.3.2.34). Catalysed by coenzyme F420-0:L-glutamate ligase / coenzyme F420-1:gamma-L-glutamate ligase: SPy_0536.
- D-Fructose 6-phosphate <=> D-Fructose 1,6-bisphosphate. ATP + D-Fructose 6-phosphate <=> ADP + D-Fructose 1,6-bisphosphate (R00756, EC 2.7.1.11). Catalysed by 6-phosphofructokinase 1: pfk (SPy_1283).
- Pyruvate <=> Phosphoenolpyruvate. ATP + Pyruvate <=> ADP + Phosphoenolpyruvate (R00200, EC 2.7.1.40). Catalysed by pyruvate kinase: pyk (SPy_1282).
- Pyruvate <=> Acetyl-CoA. Pyruvate + CoA + NAD+ <=> Acetyl-CoA + CO2 + NADH + H+ (R00209, EC 1.2.1.104). Catalysed by pyruvate dehydrogenase E1 component subunit alpha: acoA (SPy_1026); pyruvate dehydrogenase E1 component subunit beta: acoB (SPy_1028); dihydrolipoyl dehydrogenase: acoL (SPy_1031); pyruvate dehydrogenase E2 component (dihydrolipoyllysine-residue acetyltransferase): acoC (SPy_1029).
- Pyruvate <=> Acetyl-CoA. Acetyl-CoA + Formate <=> CoA + Pyruvate (R00212, EC 2.3.1.54). Catalysed by formate C-acetyltransferase: pfl (SPy_1849).
- Succinate semialdehyde <=> Succinate. Succinate semialdehyde + NAD+ + H2O <=> Succinate + NADH + H+ (R00713, EC 1.2.1.16). Catalysed by succinate-semialdehyde dehydrogenase / glutarate-semialdehyde dehydrogenase: gabD.
- Succinate semialdehyde <=> Succinate. Succinate semialdehyde + NADP+ + H2O <=> Succinate + NADPH + H+ (R00714, EC 1.2.1.16, 1.2.1.79). Catalysed by succinate-semialdehyde dehydrogenase / glutarate-semialdehyde dehydrogenase: gabD.
- 2-Oxoglutarate <=> Succinyl-CoA. 2-Oxoglutarate + CoA + NAD+ <=> Succinyl-CoA + CO2 + NADH + H+ (R08549, EC 1.2.1.105). Catalysed by dihydrolipoyl dehydrogenase: acoL.
- D-Glyceraldehyde 3-phosphate <=> 3-Phospho-D-glycerate. D-Glyceraldehyde 3-phosphate + NADP+ + H2O <=> 3-Phospho-D-glycerate + NADPH + H+ (R01058, EC 1.2.1.9). Catalysed by glyceraldehyde-3-phosphate dehydrogenase (NADP+): gapN (SPy_1371).
- D-Ribose 5-phosphate <=> 5-Phospho-alpha-D-ribose 1-diphosphate. ATP + D-Ribose 5-phosphate <=> AMP + 5-Phospho-alpha-D-ribose 1-diphosphate (R01049, EC 2.7.6.1). Catalysed by ribose-phosphate pyrophosphokinase: prsA.2 (SPy_0020), prs (SPy_1123).
- Glutaconyl-1-CoA <=> Crotonoyl-CoA. Glutaconyl-1-CoA <=> Crotonoyl-CoA + CO2 (R03028, EC 1.3.8.6, 7.2.4.5). Catalysed by carboxybiotin decarboxylase: SPy_1177, SPy_1184; glutaconyl-CoA/methylmalonyl-CoA decarboxylase subunit gamma: SPy_1176, SPy_1183.
- L-Serine <=> O-Acetyl-L-serine. L-Serine + Acetyl-CoA <=> O-Acetyl-L-serine + CoA (R00586, EC 2.3.1.30). Catalysed by serine O-acetyltransferase: cysE (SPy_1944).
- Hydrogen sulfide + O-Acetyl-L-serine <=> Acetate + L-Cysteine. O-Acetyl-L-serine + Hydrogen sulfide <=> L-Cysteine + Acetate (R00897, EC 2.5.1.47). Catalysed by cysteine synthase: cysM (SPy_1618).
- L-Serine <=> 5,10-Methylenetetrahydromethanopterin. L-Serine + 5,6,7,8-Tetrahydromethanopterin <=> 5,10-Methylenetetrahydromethanopterin + Glycine + H2O (R09099, EC 2.1.2.1). Catalysed by glycine hydroxymethyltransferase: glyA.
- 2-Phospho-D-glycerate <=> 3-Phospho-D-glycerate (R01518, EC 5.4.2.11). Catalysed by 2,3-bisphosphoglycerate-dependent phosphoglycerate mutase: gpmA (SPy_1429).
- alpha-D-Glucose 6-phosphate <=> beta-D-Fructose 6-phosphate (R02740, EC 5.3.1.9). Catalysed by glucose-6-phosphate isomerase: pgi.
- 2,3-Dihydroxytoluene <=> 2-Hydroxy-6-keto-2,4-heptadienoate. 2,3-Dihydroxytoluene + Oxygen <=> 2-Hydroxy-6-keto-2,4-heptadienoate (R04089, EC 1.13.11.2). Catalysed by catechol 2,3-dioxygenase: SPy_2103.
- Ammonia <=> L-Glutamine. ATP + L-Glutamate + Ammonia <=> ADP + Orthophosphate + L-Glutamine (R00253, EC 6.3.1.2). Catalysed by glutamine synthetase: glnA (SPy_1877).
- Acrylic acid <=> Acrylamide. Acrylic acid + Ammonia <=> Acrylamide + H2O (R05551, EC 3.5.1.4). Catalysed by amidase: amiC (SPy_0902).
- 3'-Phosphoadenylyl sulfate <=> Adenylyl sulfate. 3'-Phosphoadenylyl sulfate + H2O <=> Adenylyl sulfate + Orthophosphate (R00508, EC 3.1.3.7). Catalysed by bifunctional oligoribonuclease and PAP phosphatase NrnA: SPy_0720.
- Carbamoyl phosphate <=> Ammonia + CO2. ATP + Ammonia + HCO3- <=> ADP + Carbamoyl phosphate + H2O (R00150, EC 2.7.2.2). Catalysed by carbamate kinase: arcC (SPy_1541).
- D-Glucose 1-phosphate <=> UDP-glucose. UTP + D-Glucose 1-phosphate <=> Diphosphate + UDP-glucose (R00289, EC 2.7.7.9). Catalysed by UTP--glucose-1-phosphate uridylyltransferase: hasC.2 (SPy_0224), hasC (SPy_2202).
- UDP-glucose <=> UDP-glucuronate. UDP-glucose + H2O + 2 NAD+ <=> UDP-glucuronate + 2 NADH + 2 H+ (R00286, EC 1.1.1.22). Catalysed by UDPglucose 6-dehydrogenase: SPy_0542, hasB (SPy_2201).
- (R)-Lactate <=> Pyruvate. (R)-Lactate + NAD+ <=> Pyruvate + NADH + H+ (R00704, EC 1.1.1.28). Catalysed by D-lactate dehydrogenase: ddh (SPy_1170).
- Ethanol <=> Acetaldehyde. Ethanol + NAD+ <=> Acetaldehyde + NADH + H+ (R00754, EC 1.1.1.1). Catalysed by alcohol dehydrogenase, propanol-preferring: adhA (SPy_0044).
- D-Fructose 1-phosphate <=> Glycerone phosphate. D-Fructose 1-phosphate <=> Glycerone phosphate + D-Glyceraldehyde (R02568, EC 4.1.2.13). Catalysed by fructose-bisphosphate aldolase, class II: fba.
- beta-D-Glucose <=> beta-D-Glucose 6-phosphate. ATP + beta-D-Glucose <=> ADP + beta-D-Glucose 6-phosphate (R01600, EC 2.7.1.2). Catalysed by glucokinase: glcK (SPy_1529).
- alpha-D-Glucose <=> alpha-D-Glucose 6-phosphate. ATP + alpha-D-Glucose <=> ADP + alpha-D-Glucose 6-phosphate (R01786, EC 2.7.1.2). Catalysed by glucokinase: glcK.
- D-Glucose 1-phosphate <=> alpha-D-Glucose 6-phosphate (R00959, EC 5.4.2.2). Catalysed by phosphoglucomutase: pgmA (SPy_1224), SPy_1503.
- Benzoyl phosphate <=> Benzoate. Benzoyl phosphate + H2O <=> Benzoate + Orthophosphate (R01421, EC 3.6.1.7). Catalysed by acylphosphatase: SPy_0352.
- (S)-Lactate <=> Pyruvate. (S)-Lactate + NAD+ <=> Pyruvate + NADH + H+ (R00703, EC 1.1.1.27). Catalysed by L-lactate dehydrogenase: ldh (SPy_1151).
- D-Fructose <=> D-Fructose 1-phosphate. Protein N(pi)-phospho-L-histidine + D-Fructose <=> Protein histidine + D-Fructose 1-phosphate (R03232, EC 2.7.1.202). Catalysed by fructose PTS system EIIBC or EIIC component: SPy_0855.
- 3-Sulfocatechol <=> 2-Hydroxymuconate. 3-Sulfocatechol + Oxygen + H2O <=> 2-Hydroxymuconate + Sulfite (R07795, EC 1.13.11.2). Catalysed by catechol 2,3-dioxygenase: SPy_2103.
- trans-3-Chloro-2-propene-1-ol <=> trans-3-Chloroallyl aldehyde. trans-3-Chloro-2-propene-1-ol + NAD+ <=> trans-3-Chloroallyl aldehyde + NADH + H+ (R05233, EC 1.1.1.1). Catalysed by alcohol dehydrogenase, propanol-preferring: adhA.
- cis-3-Chloro-2-propene-1-ol <=> cis-3-Chloroallyl aldehyde. cis-3-Chloro-2-propene-1-ol + NAD+ <=> cis-3-Chloroallyl aldehyde + NADH + H+ (R05234, EC 1.1.1.1). Catalysed by alcohol dehydrogenase, propanol-preferring: adhA.
- 3-Vinylcatechol <=> 2-Hydroxy-6-oxoocta-2,4,7-trienoate. 3-Vinylcatechol + Oxygen <=> 2-Hydroxy-6-oxoocta-2,4,7-trienoate (R05404, EC 1.13.11.2). Catalysed by catechol 2,3-dioxygenase: SPy_2103.
- 4-Chlorocatechol <=> 5-Chloro-2-hydroxymuconic semialdehyde. 4-Chlorocatechol + Oxygen <=> 5-Chloro-2-hydroxymuconic semialdehyde (R05406, EC 1.13.11.2). Catalysed by catechol 2,3-dioxygenase: SPy_2103.
- 1-Hydroxymethylnaphthalene <=> 1-Naphthaldehyde. 1-Hydroxymethylnaphthalene + NAD+ <=> 1-Naphthaldehyde + NADH + H+ (R06917, EC 1.1.1.1). Catalysed by alcohol dehydrogenase, propanol-preferring: adhA.
- (2-Naphthyl)methanol <=> 2-Naphthaldehyde. (2-Naphthyl)methanol + NAD+ <=> 2-Naphthaldehyde + NADH + H+ (R06927, EC 1.1.1.1). Catalysed by alcohol dehydrogenase, propanol-preferring: adhA.
- 2-Phenylacetamide <=> Phenylacetic acid. 2-Phenylacetamide + H2O <=> Phenylacetic acid + Ammonia (R02540, EC 3.5.1.4). Catalysed by amidase: amiC.
- 3-Hydroxy-5-oxohexanoate <=> 3-Hydroxy-5-oxohexanoyl-CoA. 3-Hydroxy-5-oxohexanoate + Acetyl-CoA <=> 3-Hydroxy-5-oxohexanoyl-CoA + Acetate (R07832, EC 2.8.3.8). Catalysed by acetate CoA/acetoacetate CoA-transferase alpha subunit: atoD.2 (SPy_0141), atoD.1 (SPy_1638); acetate CoA/acetoacetate CoA-transferase beta subunit: SPy_0142, atoA (SPy_1639).
- Benzamide <=> Benzoate. Benzamide + H2O <=> Benzoate + Ammonia (R05590, EC 3.5.1.4). Catalysed by amidase: amiC.
- scyllo-Inositol <=> 2,4,6/3,5-Pentahydroxycyclohexanone. scyllo-Inositol + NADP+ <=> 2,4,6/3,5-Pentahydroxycyclohexanone + NADPH + H+ (R09954, EC 1.1.1.-). Catalysed by scyllo-inositol 2-dehydrogenase (NADP+): SPy_0441.

Name of this pathway: Microbial metabolism in diverse environments - Streptococcus pyogenes M1 GAS (serotype M1)
KEGG pathway spy01120
Class: Pathway map

Modules complete in this genome
- Pentose phosphate pathway, non-oxidative phase, fructose-6P => ribose-5P (M00007)
- Ascorbate degradation, ascorbate => D-xylulose-5P (M00550)
- Phosphate acetyltransferase-acetate kinase pathway, acetyl-CoA => acetate (M00579)
